Pathway: Histidine metabolism - Azospirillum sp. TSA2s
KEGG pathway azp00340
Organism: Azospirillum sp. TSA2s (Prokaryotes > Bacteria > Alphaproteobacteria > Azospirillum)
Derived from the reference map by orthology, which does not show that the pathway is active here.
Only part of this genome's gene assignments is listed here.
Class: Metabolism > Amino acid metabolism

Histidine biosynthesis, PRPP => histidine (module M00026, complete in this genome):
1. 5-Phospho-alpha-D-ribose 1-diphosphate <=> 1-(5-Phospho-D-ribosyl)-ATP. Reaction R01071.
2. 1-(5-Phospho-D-ribosyl)-ATP => Phosphoribosyl-AMP. 1-(5-Phospho-D-ribosyl)-ATP + H2O <=> Phosphoribosyl-AMP + Diphosphate (R04035, EC 3.6.1.31). Catalysed by phosphoribosyl-ATP pyrophosphohydrolase: hisE (E6C67_24060), E6C67_27605.
3. Phosphoribosyl-AMP => 5-(5-Phospho-D-ribosylaminoformimino)-1-(5-phosphoribosyl)-imidazole-4-carboxamide. Phosphoribosyl-AMP + H2O <=> 5-(5-Phospho-D-ribosylaminoformimino)-1-(5-phosphoribosyl)-imidazole-4-carboxamide (R04037, EC 3.5.4.19). Catalysed by phosphoribosyl-AMP cyclohydrolase: hisI (E6C67_34955).
4. 5-(5-Phospho-D-ribosylaminoformimino)-1-(5-phosphoribosyl)-imidazole-4-carboxamide => N-(5'-Phospho-D-1'-ribulosylformimino)-5-amino-1-(5''-phospho-D-ribosyl)-4-imidazolecarboxamide. Reaction R04640.
5. N-(5'-Phospho-D-1'-ribulosylformimino)-5-amino-1-(5''-phospho-D-ribosyl)-4-imidazolecarboxamide => D-erythro-1-(Imidazol-4-yl)glycerol 3-phosphate. N-(5'-Phospho-D-1'-ribulosylformimino)-5-amino-1-(5''-phospho-D-ribosyl)-4-imidazolecarboxamide + L-Glutamine <=> D-erythro-1-(Imidazol-4-yl)glycerol 3-phosphate + 1-(5'-Phosphoribosyl)-5-amino-4-imidazolecarboxamide + L-Glutamate (R04558, EC 4.3.2.10). Catalysed by imidazole glycerol-phosphate synthase subunit HisF: hisF (E6C67_03570), hisF (E6C67_03625), hisF (E6C67_27610); imidazole glycerol-phosphate synthase subunit HisH: hisH (E6C67_03565), hisH (E6C67_03620), hisH (E6C67_27625).
6. D-erythro-1-(Imidazol-4-yl)glycerol 3-phosphate => 3-(Imidazol-4-yl)-2-oxopropyl phosphate. D-erythro-1-(Imidazol-4-yl)glycerol 3-phosphate <=> 3-(Imidazol-4-yl)-2-oxopropyl phosphate + H2O (R03457, EC 4.2.1.19). Catalysed by imidazoleglycerol-phosphate dehydratase: hisB (E6C67_27630).
7. 3-(Imidazol-4-yl)-2-oxopropyl phosphate <=> L-Histidinol phosphate. Reaction R03243.
8. L-Histidinol phosphate => L-Histidinol. L-Histidinol phosphate + H2O <=> L-Histidinol + Orthophosphate (R03013, EC 3.1.3.15). Catalysed by histidinol-phosphatase: hisN (E6C67_29800).
9. L-Histidinol => L-Histidinal. L-Histidinol + NAD+ <=> L-Histidinal + NADH + H+ (R03012, EC 1.1.1.23). Catalysed by histidinol dehydrogenase: hisD (E6C67_01900).
10. L-Histidinal => L-Histidine. L-Histidinal + H2O + NAD+ <=> L-Histidine + NADH + H+ (R01163, EC 1.1.1.23). Catalysed by histidinol dehydrogenase: hisD.

Histidine degradation, histidine => N-formiminoglutamate => glutamate (module M00045, complete in this genome):
1. L-Histidine => Urocanate. L-Histidine <=> Urocanate + Ammonia (R01168, EC 4.3.1.3). Catalysed by histidine ammonia-lyase: hutH (E6C67_15010).
2. Urocanate => 4-Imidazolone-5-propanoate. 4-Imidazolone-5-propanoate <=> Urocanate + H2O (R02914, EC 4.2.1.49). Catalysed by urocanate hydratase: E6C67_15030.
3. 4-Imidazolone-5-propanoate => N-Formimino-L-glutamate. Reaction R02288.
4. N-Formimino-L-glutamate => N-Formyl-L-glutamate. N-Formimino-L-glutamate + H2O <=> N-Formyl-L-glutamate + Ammonia (R02286, EC 3.5.3.13). Catalysed by formimidoylglutamate deiminase: E6C67_15015.
5. N-Formyl-L-glutamate => L-Glutamate. N-Formyl-L-glutamate + H2O <=> Formate + L-Glutamate (R00525, EC 3.5.1.68). Catalysed by N-formylglutamate deformylase: hutG (E6C67_15005), hutG (E6C67_33510).

Further reactions:
  L-Glutamate + L-Cysteine => gamma-L-Glutamyl-L-cysteine. ATP + L-Glutamate + L-Cysteine <=> ADP + Orthophosphate + gamma-L-Glutamyl-L-cysteine (R00894, EC 6.3.2.2). Catalysed by glutamate---cysteine ligase: E6C67_31505.
  Imidazole-4-acetaldehyde => Imidazole-4-acetate. Imidazole-4-acetaldehyde + NAD+ + H2O <=> Imidazole-4-acetate + NADH + H+ (R04065, EC 1.2.1.3). Catalysed by aldehyde dehydrogenase (NAD+): E6C67_10095, E6C67_12115.

Modules complete in this genome:
  Histidine biosynthesis, PRPP => histidine (M00026)
  Histidine degradation, histidine => N-formiminoglutamate => glutamate (M00045)
